Threonine and Lysine Metabolism in Komagataella pastoris
Subsystem of Pichia pastoris GEM model (genmnz/ashry), a genome-scale metabolic model of Komagataella pastoris. It holds 30 reactions.

reaction | equation | compartment | EC | gene rule | PMID
4-Hydroxy-L-threonine synthase | H2O + O-Phospho-4-hydroxy-L-threonine => Phosphate + 4-Hydroxy-L-threonine | cytosol | 4.2.3, 4.2.3.1 | - | -
L-allo-threonine dehydrogenase | NADP + L-Allo-threonine <=> H+ + NADPH + L-2-Amino-3-oxobutanoate | cytosol | 1.1.1.381 | - | -
L-2-amino-3-oxobutanoate decarboxylation (spontaneous) | H+ + L-2-Amino-3-oxobutanoate => CO2 + Aminoacetone | cytosol | 1.1.1.381 | - | -
L-allo-Threonine Aldolase | L-Allo-threonine => Glycine + Acetaldehyde | cytosol | 4.1.2.5 | - | -
L-threonine deaminase, mitochondrial | L-Threonine => Ammonium + 2-Oxobutanoate | mitochondria | 4.3.1.19 | - | -
histone-lysine N-methyltransferase, nuclear | S-Adenosyl-L-methionine + Protein lysine => S-Adenosyl-L-homocysteine + Protein N6-methyl-L-lysine | cytosol | 2.1.1.43, 2.1.1.59, 2.1.1.60 | - | -
histone-lysine N-methyltransferase, nuclear | S-Adenosyl-L-methionine + Protein N6-methyl-L-lysine => S-Adenosyl-L-homocysteine + Protein N6,N6-dimethyl-L-lysine | cytosol | 2.1.1.43 | - | -
histone-lysine N-methyltransferase, nuclear | S-Adenosyl-L-methionine + Protein N6,N6-dimethyl-L-lysine => S-Adenosyl-L-homocysteine + Protein N6,N6,N6-trimethyl-L-lysine | cytosol | 2.1.1.43 | - | -
Hydrolases | 2 H2O + Protein N6,N6,N6-trimethyl-L-lysine => N6,N6,N6-Trimethyl-L-lysine + 2 Protein | cytosol | 3.4.-.- | - | -
trimethyllysine dioxygenase | 2-Oxoglutarate + Oxygen + N6,N6,N6-Trimethyl-L-lysine => H+ + CO2 + Succinate + 3-Hydroxy-N6,N6,N6-trimethyl-L-lysine | cytosol | 1.14.11.8 | - | -
glycine hydroxymethyltransferase | H+ + 3-Hydroxy-N6,N6,N6-trimethyl-L-lysine => Glycine + 4-Trimethylammoniobutanal | cytosol | 4.1.2.- | - | -
4-trimethylaminobutyraldehyde dehydrogenase | H2O + NAD+ + 4-Trimethylammoniobutanal => 2 H+ + NADH + 4-Trimethylammoniobutanoate | cytosol | 1.2.1.3 | - | -
4-Trimethylammoniobutanoate,2-oxoglutarate:oxygen oxidoreductase (3-hydroxylating) | 2-Oxoglutarate + Oxygen + 4-Trimethylammoniobutanoate => CO2 + Succinate + Carnitine | cytosol | 1.14.11.1 | - | -
2-oxoadipate dehydrogenase complex | NAD+ + CoA + 2-Oxoadipate => CO2 + NADH + Glutaryl-CoA | cytosol | 1.2.4.2, 1.8.1.4, 2.3.1.61 | - | -
glutaryl-CoA dehydrogenase (citosol) | NAD+ + Glutaryl-CoA => CO2 + NADH + Crotonoyl-CoA | cytosol | 1.3.99.7 | - | -
3-hydroxyacyl-CoA dehydratase (3-hydroxybutanoyl-CoA) | H2O + Crotonoyl-CoA => (S)-3-Hydroxybutanoyl-CoA | cytosol | 4.2.1.17 | - | -
3-hydroxyacyl-CoA dehydrogenase (acetoacetyl-CoA) | NAD+ + (S)-3-Hydroxybutanoyl-CoA => H+ + NADH + Acetoacetyl-CoA | cytosol | 1.1.1.35 | - | -
2-aminoadipate transaminase | L-Glutamate + 2-Oxoadipate <=> 2-Oxoglutarate + L-2-Aminoadipate | cytosol | 2.6.1.39 | - | -
L-aminoadipate-semialdehyde dehydrogenase (NADH) | H+ + ATP + NADH + L-2-Aminoadipate => Diphosphate + NAD+ + AMP + L-2-Aminoadipate 6-semialdehyde | cytosol | 1.2.1.31 | - | -
L-aminoadipate-semialdehyde dehydrogenase (NADH) | H2O + NAD+ + L-2-Aminoadipate 6-semialdehyde => 2 H+ + NADH + L-2-Aminoadipate | cytosol | 1.2.1.31 | - | -
L-aminoadipate-semialdehyde dehydrogenase (NADPH) | H+ + ATP + NADPH + L-2-Aminoadipate => Diphosphate + AMP + NADP + L-2-Aminoadipate 6-semialdehyde | cytosol | 1.2.1.31 | - | -
saccharopine dehydrogenase (NADP, L-glutamate forming) | H+ + L-Glutamate + NADPH + L-2-Aminoadipate 6-semialdehyde <=> H2O + NADP + L-Saccharopine | cytosol | 1.5.1.10 | - | -
saccharopine dehydrogenase (NAD, L-lysine forming) | H2O + NAD+ + L-Saccharopine <=> H+ + 2-Oxoglutarate + NADH + L-Lysine | cytosol | 1.5.1.7 | - | -
2-methylcitrate dehydratase, mitochondrial | Homocitrate <=> H2O + But-1-ene-1,2,4-tricarboxylate | mitochondria | 4.2.1.36 | - | -
homoacontinate hydratase, mitochondrial | H2O + But-1-ene-1,2,4-tricarboxylate <=> Homoisocitrate | mitochondria | 4.2.1.36 | - | -
homoisocitrate dehydrogenase | NAD+ + Homoisocitrate <=> H+ + NADH + Oxaloglutarate | mitochondria | 1.1.1.155 | - | -
non-enzymatic reaction | H+ + Oxaloglutarate <=> CO2 + 2-Oxoadipate | mitochondria | 1.1.1.286, 1.1.1.87 | - | -
threonine synthase | H2O + O-Phospho-L-homoserine => Phosphate + L-Threonine | cytosol | 4.2.3.1 | - | -
Threonine aldolase | L-Threonine => Glycine + Acetaldehyde | cytosol | 4.1.2.5 | - | -
L-threonine deaminase | L-Threonine => Ammonium + 2-Oxobutanoate | cytosol | 4.3.1.19 | - | -